Pathway: Tyrosine metabolism - Leptotrichia sp. oral taxon 212
KEGG pathway leo00350
Organism: Leptotrichia sp. oral taxon 212 (Prokaryotes > Bacteria > Fusobacteriota > Leptotrichia)
The steps and any description are KEGG's general ones. This genome's genes are matched to them by orthology.
Only part of this genome's gene assignments is listed here.
Class: Metabolism > Amino acid metabolism

Reactions:
- L-Tyrosine <=> 3-(4-Hydroxyphenyl)pyruvate. L-Tyrosine + 2-Oxoglutarate <=> 3-(4-Hydroxyphenyl)pyruvate + L-Glutamate (R00734, EC 2.6.1.1). Catalysed by aspartate aminotransferase: AMK43_05715.
- 3,4-Dihydroxyphenylethyleneglycol <=> 3,4-Dihydroxymandelaldehyde. 3,4-Dihydroxyphenylethyleneglycol + NAD+ <=> 3,4-Dihydroxymandelaldehyde + NADH + H+ (R04880, EC 1.1.1.1). Catalysed by alcohol dehydrogenase, propanol-preferring: adhP (AMK43_07025).
